One subsystem of Path2Models BMID000000142548, a genome-scale metabolic model of Lactobacillus plantarum ZJ316: 41 reactions and 50 genes.
The model assigns no subsystems; reactions are grouped by the KEGG pathway of their KEGG reaction, so a group may be only a fragment of its pathway. Arrows are two-way because the pipeline did not curate directions.

reaction | equation | compartment | EC | gene rule | PMID
D-fructose-1,6-bisphosphate D-glyceraldehyde-3-phosphate-lyase (glycerone-phosphate-forming) | D-fructofuranose 1,6-bisphosphate(4-) <-> D-glyceraldehyde 3-phosphate + glycerone phosphate | intracellular | 4.1.2.13 | zj316_0523 | -
D-glyceraldehyde-3-phosphate:NAD+ oxidoreductase (phosphorylating) | H(+) + NADH(2-) + 3-phosphonato-D-glyceroyl phosphate(4-) <-> D-glyceraldehyde 3-phosphate + NAD(+) + phosphate | intracellular | 1.2.1.12, 1.2.1.13, 1.2.1.59 | zj316_0846 | -
D-glyceraldehyde-3-phosphate aldose-ketose-isomerase | glycerone phosphate <-> D-glyceraldehyde 3-phosphate | intracellular | 5.3.1.1 | zj316_0848 | -
D-glyceraldehyde-3-phosphate:NADP+ oxidoreductase (phosphorylating) | H(+) + 3-phosphonato-D-glyceroyl phosphate(4-) + NADPH <-> NADP(+) + D-glyceraldehyde 3-phosphate + phosphate | intracellular | 1.2.1.13, 1.2.1.59 | zj316_0846 | -
Ethanol:NADP+ oxidoreductase | H(+) + NADPH + acetaldehyde <-> ethanol + NADP(+) | intracellular | 1.1.1.1, 1.1.1.184, 1.1.1.191, 1.1.1.2, 1.1.1.21, 1.1.1.215, 1.1.1.263, 1.1.1.265, 1.1.1.283, 1.1.1.71, 1.1.1.72, 1.1.1.79, 1.1.1.91 | zj316_0201 | -
ethanol:NAD+ oxidoreductase | H(+) + NADH(2-) + acetaldehyde <-> ethanol + NAD(+) | intracellular | 1.1.1.1, 1.1.1.6, 1.1.1.71, 1.1.1.78 | zj316_0201 | -
ethanol:cytochrome c oxidoreductase | 2 H(+) + 2 ferrocytochrome c + acetaldehyde <-> 2 ferricytochrome c + ethanol | intracellular | 1.1.2.8 | zj316_0201 | -
ethanol:cytochrome c oxidoreductase | 2 H(+) + 2 a reduced cytochrome cL + acetaldehyde <-> ethanol + 2 Cytochrome cL | intracellular | 1.1.2.7 | zj316_0201 | -
(S)-Lactate:NAD+ oxidoreductase | H(+) + NADH(2-) + pyruvate <-> (S)-lactate + NAD(+) | intracellular | 1.1.1.27 | zj316_0541 or zj316_0683 or zj316_1133 or zj316_1273 or zj316_2322 | -
enzyme N6-(dihydrolipoyl)lysine:NAD+ oxidoreductase | H(+) + NADH(2-) + Enzyme N6-(lipoyl)lysine <-> dihydrolipoylprotein + NAD(+) | intracellular | 1.8.1.4 | zj316_2149 or zj316_2150 or zj316_2151 or zj316_2152 | -
acetyl-CoA:enzyme N6-(dihydrolipoyl)lysine S-acetyltransferase | dihydrolipoylprotein + acetyl-CoA(4-) <-> CoA + [Dihydrolipoyllysine-residue acetyltransferase] S-acetyldihydrolipoyllysine | intracellular | 2.3.1.12 | zj316_2150 or zj316_2149 or zj316_2151 or zj316_2152 | -
R03270 | H(+) + [Dihydrolipoyllysine-residue acetyltransferase] S-acetyldihydrolipoyllysine + Thiamine diphosphate <-> 2-Hydroxyethyl-ThPP + Enzyme N6-(lipoyl)lysine | intracellular | 1.2.4.1 | zj316_2151 or zj316_2152 or zj316_2149 or zj316_2150 | -
pyruvate:thiamin diphosphate acetaldehydetransferase (decarboxylating) | H(+) + H(+) + pyruvate + Thiamine diphosphate <-> CO(2) + 2-Hydroxyethyl-ThPP | intracellular | 1.2.4.1, 2.2.1.6, 4.1.1.1 | zj316_2151 or zj316_2152 or zj316_1056 or zj316_2149 or zj316_2150 | -
ATP:oxaloacetate carboxy-lyase (transphosphorylating;phosphoenolpyruvate-forming) | CO(2) + ADP + phosphoenolpyruvate <-> ATP + oxaloacetate | intracellular | 4.1.1.49 | zj316_0056 | -
GTP:oxaloacetate carboxy-lyase (adding GTP;phosphoenolpyruvate-forming) | H(+) + oxaloacetate + GTP <-> CO(2) + GDP(2-) + phosphoenolpyruvate | intracellular | 4.1.1.32 | zj316_0056 | -
pyruvate:ferredoxin 2-oxidoreductase (CoA-acetylating) | H(+) + CO(2) + reduced ferredoxin + acetyl-CoA(4-) <-> CoA + oxidized ferredoxin + pyruvate | intracellular | 1.2.7.-, 1.2.7.1 | zj316_2149 or zj316_2150 or zj316_2151 or zj316_2152 or zj316_3144 | -
ATP:pyruvate 2-O-phosphotransferase | pyruvate + ATP <-> H(+) + ADP + phosphoenolpyruvate | intracellular | 2.7.1.40 | zj316_1872 or zj316_0442 or zj316_1885 | -
2-phospho-D-glycerate hydro-lyase (phosphoenolpyruvate-forming) | H2O + phosphoenolpyruvate <-> 2-phospho-D-glycerate | intracellular | 4.2.1.11 | zj316_0849 or zj316_1893 | -
2-Phospho-D-glycerate 2,3-phosphomutase | 3-phospho-D-glycerate <-> 2-phospho-D-glycerate | intracellular | 5.4.2.1, 5.4.2.4 | zj316_0409 or zj316_0734 or zj316_0943 or zj316_0944 or zj316_1019 or zj316_1773 or zj316_2163 or zj316_2667 or zj316_2739 or zj316_3007 | -
ITP:oxaloacetate carboxy-lyase (adding ITP; phosphoenolpyruvate-forming) | H(+) + CO(2) + phosphoenolpyruvate + IDP <-> ITP(3-) + oxaloacetate | intracellular | 4.1.1.32, 4.1.1.49 | zj316_0056 | -
ATP:D-fructose-6-phosphate 1-phosphotransferase | H(+) + D-fructofuranose 1,6-bisphosphate(4-) + ADP <-> ATP + beta-D-fructofuranose 6-phosphate(2-) | intracellular | 2.7.1.11 | zj316_1873 | -
alpha-D-Glucose 6-phosphate ketol-isomerase | beta-D-fructofuranose 6-phosphate(2-) <-> alpha-D-glucose 6-phosphate(2-) | intracellular | 5.3.1.9 | zj316_2433 | -
Protein-N(pai)-phosphohistidine:sugar N(pai)-phosphotransferase | 2 H(+) + alpha-D-glucose 6-phosphate(2-) + Protein histidine <-> D-glucopyranose + Protein N(pi)-phospho-L-histidine | intracellular | 2.7.1.69 | zj316_0927 or zj316_2857 | -
Protein-N(pai)-phosphohistidine:sugar N(pai)-phosphotransferase | 2 H(+) + arbutin 6-phosphate + Protein histidine <-> hydroquinone O-beta-D-glucopyranoside + Protein N(pi)-phospho-L-histidine | intracellular | 2.7.1.69 | zj316_0927 or zj316_2857 | -
Protein-N(pai)-phosphohistidine:sugar N(pai)-phosphotransferase | 2 H(+) + salicin-6-phosphate + Protein histidine <-> salicin + Protein N(pi)-phospho-L-histidine | intracellular | 2.7.1.69 | zj316_0927 or zj316_2857 | -
alpha-D-Glucose 1-phosphate 1,6-phosphomutase | alpha-D-glucose 6-phosphate(2-) <-> alpha-D-glucose 1-phosphate(2-) | intracellular | 5.4.2.10, 5.4.2.2, 5.4.2.5, 5.4.2.6, 5.4.2.8 | zj316_0825 | -
alpha-D-Glucose 6-phosphate ketol-isomerase | alpha-D-glucose 6-phosphate(2-) <-> beta-D-glucose 6-phosphate(2-) | intracellular | 5.1.3.15, 5.3.1.9 | zj316_2433 | -
D-glucose-6-phosphate aldose-ketose-isomerase | beta-D-fructofuranose 6-phosphate(2-) <-> beta-D-glucose 6-phosphate(2-) | intracellular | 5.3.1.9 | zj316_2433 | -
ATP:beta-D-glucose 6-phosphotransferase | H(+) + beta-D-glucose 6-phosphate(2-) + ADP <-> beta-D-glucose + ATP | intracellular | 2.7.1.1, 2.7.1.2 | zj316_1571 | -
D-glucose 1-epimerase | beta-D-glucose <-> alpha-D-glucose | intracellular | 5.1.3.3 | zj316_0116 or zj316_0880 or zj316_1723 | -
ATP:alpha-D-glucose 6-phosphotransferase | H(+) + alpha-D-glucose 6-phosphate(2-) + ADP <-> ATP + alpha-D-glucose | intracellular | 2.7.1.1, 2.7.1.2 | zj316_1571 | -
alpha-D-Glucose 6-phosphate phosphohydrolase | H2O + alpha-D-glucose 6-phosphate(2-) <-> phosphate + alpha-D-glucose | intracellular | 3.1.3.9 | zj316_1571 | -
Polyphosphate:D-glucose 6-phosphotransferase | an oligophosphate + alpha-D-glucose <-> an oligophosphate + alpha-D-glucose 6-phosphate(2-) | intracellular | 2.7.1.63 | zj316_1571 | -
Polyphosphate:D-glucose 6-phosphotransferase | beta-D-glucose + an oligophosphate <-> an oligophosphate + beta-D-glucose 6-phosphate(2-) | intracellular | 2.7.1.63 | zj316_1571 | -
Arbutin 6-phosphate glucohydrolase | H2O + arbutin 6-phosphate <-> hydroquinone + beta-D-glucose 6-phosphate(2-) | intracellular | 3.2.1.86 | zj316_0139 or zj316_0142 or zj316_0143 or zj316_0605 or zj316_1448 or zj316_2661 or zj316_2662 or zj316_2860 or zj316_2986 | -
Salicin 6-phosphate glucohydrolase | H2O + salicin-6-phosphate <-> salicyl alcohol + beta-D-glucose 6-phosphate(2-) | intracellular | 3.2.1.86 | zj316_0139 or zj316_0142 or zj316_0143 or zj316_0605 or zj316_1448 or zj316_2661 or zj316_2662 or zj316_2860 or zj316_2986 | -
ADP:D-glucose 6-phosphotransferase | H(+) + AMP + beta-D-glucose 6-phosphate(2-) <-> beta-D-glucose + ADP | intracellular | 2.7.1.147 | zj316_1571 | -
ADP:D-glucose 6-phosphotransferase | H(+) + AMP + alpha-D-glucose 6-phosphate(2-) <-> ADP + alpha-D-glucose | intracellular | 2.7.1.147 | zj316_1571 | -
D-Fructose-1,6-bisphosphate 1-phosphohydrolase | H2O + D-fructofuranose 1,6-bisphosphate(4-) <-> beta-D-fructofuranose 6-phosphate(2-) + phosphate | intracellular | 3.1.3.11 | zj316_1873 | -
ADP:D-fructose-6-phosphate 1-phosphotransferase | H(+) + AMP + D-fructofuranose 1,6-bisphosphate(4-) <-> ADP + beta-D-fructofuranose 6-phosphate(2-) | intracellular | 2.7.1.146 | zj316_1873 | -
ATP:3-phospho-D-glycerate 1-phosphotransferase | 3-phosphonato-D-glyceroyl phosphate(4-) + ADP <-> 3-phospho-D-glycerate + ATP | intracellular | 2.7.2.3 | zj316_0847 | -

Subsystem: Glycolysis / Gluconeogenesis